Phycisphaera-mikurensis (paromita98/RECONSTRUCTION-OF-GENOME-SCALE-METABOLIC-MODEL): glycogen biosynthesis I (from ADP-D-Glucose)
Organism: Phycisphaera mikurensis
5 reactions and 1 gene.

1. alpha-D-Glucose 1-phosphate 1,6-phosphomutase (rxn00704_c0), EC 5.4.2.2, 2.7.5.1
   Glucose-1-phosphate <-> D-glucose-6-phosphate  (cytosol)
   Genes: NC_017080_1_632109_633446
   KEGG R08639; MetaNetX MNXR102548

2. D-Ribose 1,5-phosphomutase (rxn00778_c0), EC 5.4.2.2, 2.7.5.1
   Ribose 1-phosphate <-> ribose-5-phosphate  (cytosol)
   Genes: NC_017080_1_632109_633446
   MetaNetX MNXR106810

3. alpha-D-Hexose 1-phosphate 1,6-phosphomutase (rxn02379_c0), EC 5.4.2.2, 2.7.5.1
   alpha-D-Hexose 1-phosphate <-> alpha-D-Hexose 6-phosphate  (cytosol)
   Genes: NC_017080_1_632109_633446
   KEGG R03319; MetaNetX MNXR108091

4. alpha-D-glucose 1,6-phosphomutase (rxn12204_c0), EC 5.4.2.2, 2.7.5.1
   Glucose-1-phosphate <-> beta-D-Glucose 6-phosphate  (cytosol)
   Genes: NC_017080_1_632109_633446

5. D-Ribose 1,5-phosphomutase (rxn15115_c0), EC 5.4.2.2, 2.7.5.1
   Ribose 1-phosphate <-> alpha-D-Ribose 5-phosphate  (cytosol)
   Genes: NC_017080_1_632109_633446